# Cardiolipin Biosynthesis CL(i-13:0/i-17:0/i-17:0/i-16:0) (SMP0058714, PW059639)

Organism: Homo sapiens
Category: Disease

## Description
Cardiolipin (CL) is an important component of the inner mitochondrial membrane where it constitutes about 20% of the total lipid composition. It is essential for the optimal function of numerous enzymes that are involved in mitochondrial energy metabolism. (Wikipedia) Cardiolipin biosynthesis occurs mainly in the mitochondria, but there also exists an alternative synthesis route for CDP-diacylglycerol that takes place in the endoplasmic reticulum. This second route may supplement this pathway. All membrane-localized enzymes are coloured dark green in the image. First, dihydroxyacetone phosphate (or glycerone phosphate) from glycolysis is used by the cytosolic enzyme glycerol-3-phosphate dehydrogenase [NAD(+)] to synthesize sn-glycerol 3-phosphate. Second, the mitochondrial outer membrane enzyme glycerol-3-phosphate acyltransferase esterifies an acyl-group to the sn-1 position of sn-glycerol 3-phosphate to form 1-acyl-sn-glycerol 3-phosphate (lysophosphatidic acid or LPA). Third, the enzyme 1-acyl-sn-glycerol-3-phosphate acyltransferase converts LPA into phosphatidic acid (PA or 1,2-diacyl-sn-glycerol 3-phosphate) by esterifying an acyl-group to the sn-2 position of the glycerol backbone. PA is then transferred to the inner mitochondrial membrane to continue cardiolipin synthesis. Fourth, magnesium-dependent phosphatidate cytidylyltransferase catalyzes the conversion of PA into CDP-diacylglycerol. Fifth, CDP-diacylglycerol--glycerol-3-phosphate 3-phosphatidyltransferase synthesizes phosphatidylglycerophosphate (PGP). Sixth, phosphatidylglycerophosphatase and protein-tyrosine phosphatase dephosphorylates PGP to form phosphatidylglycerol (PG). Last, cardiolipin synthase catalyzes the synthesis of cardiolipin by transferring a phosphatidyl group from a second CDP-diacylglycerol to PG. It requires a divalent metal cation cofactor. Newly synthesized cardiolipins undergo remodeling, a process carried out by the enzyme tafazzin. A mutated tafazzin gene disrupts this post-synthetic remodeling and causes Barth syndrome (BTHS), an X-linked human disease (PMID: 16973164). BTHS patients seem to lack acyl specificity and consequently, many potential cardiolipin species can exist (PMID: 16226238).

## Proteins
Phosphatidate cytidylyltransferase 2 (CDS2, O95674); Cardiolipin synthase (CRLS1, Q9UJA2); CDP-diacylglycerol--glycerol-3-phosphate 3-phosphatidyltransferase, mitochondrial (PGS1, Q32NB8); Glycerol-3-phosphate acyltransferase 1, mitochondrial (GPAM, Q9HCL2); Glycerol-3-phosphate dehydrogenase [NAD(+)], cytoplasmic (GPD1, P21695); Phosphatidylglycerophosphatase and protein-tyrosine phosphatase 1 (PTPMT1, Q8WUK0); 1-acyl-sn-glycerol-3-phosphate acyltransferase epsilon (AGPAT5, Q9NUQ2)

## Metabolites
CDP-DG(i-13:0/i-17:0); CDP-DG(i-17:0/i-16:0); CL(i-13:0/i-17:0/i-17:0/i-16:0); Coenzyme A; Cytidine monophosphate; Cytidine triphosphate; Dihydroxyacetone phosphate; Glycerol 3-phosphate; Hydrogen Ion; Isoheptadecanoyl-CoA; Isotridecanoyl-CoA; LPA(i-13:0/0:0); NAD; NADH; PA(i-13:0/i-17:0); PG(i-13:0/i-17:0); PGP(i-13:0/i-17:0); Phosphate; Pyrophosphate; Water

## Reactions
1. NADH + Dihydroxyacetone phosphate + Hydrogen Ion => NAD + Glycerol 3-phosphate; enzyme: Glycerol-3-phosphate dehydrogenase [NAD(+)], cytoplasmic (GPD1)
2. Isotridecanoyl-CoA + Glycerol 3-phosphate => Coenzyme A + LPA(i-13:0/0:0); enzyme: Glycerol-3-phosphate acyltransferase 1, mitochondrial (GPAM)
3. LPA(i-13:0/0:0) + Isoheptadecanoyl-CoA => Coenzyme A + PA(i-13:0/i-17:0); enzyme: 1-acyl-sn-glycerol-3-phosphate acyltransferase epsilon (AGPAT5)
4. Cytidine triphosphate + PA(i-13:0/i-17:0) => CDP-DG(i-13:0/i-17:0) + Pyrophosphate; enzyme: Phosphatidate cytidylyltransferase 2 (CDS2); EC 2.7.7.41
5. CDP-DG(i-13:0/i-17:0) + Glycerol 3-phosphate => Cytidine monophosphate + PGP(i-13:0/i-17:0); enzyme: CDP-diacylglycerol--glycerol-3-phosphate 3-phosphatidyltransferase, mitochondrial (PGS1); EC 2.7.8.5
6. Water + PGP(i-13:0/i-17:0) => PG(i-13:0/i-17:0) + Phosphate; enzyme: Phosphatidylglycerophosphatase and protein-tyrosine phosphatase 1 (PTPMT1)
7. PG(i-13:0/i-17:0) + CDP-DG(i-17:0/i-16:0) => Cytidine monophosphate + CL(i-13:0/i-17:0/i-17:0/i-16:0); enzyme: Cardiolipin synthase (CRLS1)

## Linked pathways
Glycolysis via Dihydroxyacetone phosphate

## References
PMID 16678169, PMID 21173190, PMID 22409430, PMID 18238778, PMID 16460752, PMID 24549054, PMID 7772607, PMID 14702039, PMID 17974005